workspace (SysBioChalmers/LiverCellMetabolismSimulation): Glycosphingolipid biosynthesis-lacto and neolacto series
Organism: Homo sapiens
51 reactions and 27 genes.

- LacCer pool + UDP-N-acetylglucosamine -> lc3Cer + UDP in the cytosol. Lactosylceramide 1, 3-N-Acetyl-Beta-D-Glucosaminyltransferase (EC 2.4.1.206), encoded by B3GNT5.
- lc3Cer + UDP-galactose -> lc4Cer + UDP in the cytosol. Glucosaminylgalactosylglucosylceramide Beta-Galactosyltransferase (EC 2.4.1.86), encoded by B3GALT2 or B3GALT1 or B3GALT5.
- CMP-N-acetylneuraminate + lc4Cer -> 3-isoLM1 + CMP in the cytosol. HMR_0861 (EC 2.4.99.6), encoded by ST3GAL4 or ST3GAL3.
- 3-isoLM1 + GDP-L-fucose -> fuc-3-isoLM1 + GDP in the cytosol. HMR_0862 (EC 2.4.1.65), encoded by FUT5 or FUT6 or FUT3.
- GDP-L-fucose + lc4Cer -> fuc-Lc4Cer + GDP in the cytosol. HMR_0863 (EC 2.4.1.65), encoded by FUT5 or FUT6 or FUT3.
- GDP-L-fucose + lc4Cer -> GDP + IV2Fuc-Lc4Cer in the cytosol. Galactoside 2-Alpha-L-Fucosyltransferase (EC 2.4.1.69), encoded by FUT1 or FUT2.
- IV2Fuc-Lc4Cer + UDP-N-acetyl-D-galactosamine -> type I A glycolipid + UDP in the cytosol. HMR 0867 (EC 2.4.1.40), encoded by ABO or ENSG00000256062.
- GDP-L-fucose + type I A glycolipid -> fucacgalfucgalacglcgalgluside heparan sulfate + GDP in the cytosol. 3-Galactosyl-N-Acetylglucosaminide 4-Alpha-L-Fucosyltransferase (EC 2.4.1.65), encoded by FUT5 or FUT6 or FUT3.
- IV2Fuc-Lc4Cer + UDP-galactose -> type I B glycolipid + UDP in the cytosol. Fucosylgalactoside 3-Alpha-Galactosyltransferase (EC 2.4.1.37), encoded by ABO or ENSG00000256062.
- G00040 + GDP <-> GDP-L-fucose + type I B glycolipid in the cytosol. 3-Galactosyl-N-Acetylglucosaminide 4-Alpha-L-Fucosyltransferase (EC 2.4.1.65), encoded by FUT5 or FUT6 or FUT3.
- G00038 + GDP-L-fucose -> GDP + type I B glycolipid in the cytosol. HMR_0866 (EC 2.4.1.69), encoded by FUT1 or FUT2.
- GDP-L-fucose + IV2Fuc-Lc4Cer -> GDP + IV2Fuc,III4Fuc-Lc4Cer in the cytosol. HMR_0871 (EC 2.4.1.65), encoded by FUT5 or FUT6 or FUT3.
- GDP-L-fucose + sialyl-3-paragloboside -> GDP + IV3NeuAc,III3Fuc-nLc4Cer in the cytosol. 4-Galactosyl-N-Acetylglucosaminide 3-Alpha-L-Fucosyltransferase (EC 2.4.1.152, 2.4.1.-), encoded by FUT9 or FUT7 or FUT4.
- GDP-L-fucose + nLc5Cer(G00051) -> GDP + type II B antigen in the cytosol. HMR_0880 (EC 2.4.1.69), encoded by FUT1 or FUT2.
- GDP-L-fucose + IV2Fuc-nLc4Cer -> GDP + III3,IV2Fuc-nLc4Cer in the cytosol. HMR_0882 (EC 2.4.1.152, 2.4.1.-), encoded by FUT9 or FUT7 or FUT4.
- GDP-L-fucose + paragloboside -> GDP + IV2Fuc-nLc4Cer in the cytosol. HMR_0883 (EC 2.4.1.69), encoded by FUT1 or FUT2.
- IV2Fuc-nLc4Cer + UDP-galactose -> type II B antigen + UDP in the cytosol. HMR_0881 (EC 2.4.1.37), encoded by ABO or ENSG00000256062.
- IV2Fuc-nLc4Cer + UDP-N-acetyl-D-galactosamine -> type II A antigen + UDP in the cytosol. HMR_0884 (EC 2.4.1.40), encoded by ABO or ENSG00000256062.
- type II A antigen + UDP-galactose -> G00057 + UDP in the cytosol. HMR_0885 (EC 2.4.1.-), no gene assigned.
- G00057 + GDP-L-fucose -> GDP + type III H glycolipid in the cytosol. HMR_0886 (EC 2.4.1.69), encoded by FUT1 or FUT2.
- type III H glycolipid + UDP-N-acetyl-D-galactosamine -> type III A glycolipid + UDP in the cytosol. HMR_0887 (EC 2.4.1.40), encoded by ABO or ENSG00000256062.
- GDP-L-fucose + paragloboside -> GDP + III3Fuc-nLc4Cer in the cytosol. HMR_0888 (EC 2.4.1.152, 2.4.1.65, 2.4.1.-), encoded by FUT5 or FUT6 or FUT3 or FUT9 or FUT4.
- GDP-L-fucose + nLc8Cer -> G00084 + GDP in the cytosol. HMR_0893 (EC 2.4.1.152, 2.4.1.65, 2.4.1.-), encoded by FUT5 or FUT6 or FUT3 or FUT9 or FUT4.
- G00084 + GDP-L-fucose -> G00085 + GDP in the cytosol. HMR_0894 (EC 2.4.1.152, 2.4.1.65, 2.4.1.-), encoded by FUT5 or FUT6 or FUT3 or FUT9 or FUT4.
- G00085 + GDP-L-fucose -> G00086 + GDP in the cytosol. HMR_0895 (EC 2.4.1.152, 2.4.1.65, 2.4.1.-), encoded by FUT5 or FUT6 or FUT3 or FUT9 or FUT4.
- GDP-L-fucose + nLc6Cer -> GDP + V3Fuc-nLc6Cer in the cytosol. HMR_0896 (EC 2.4.1.152, 2.4.1.65, 2.4.1.-), encoded by FUT5 or FUT6 or FUT3 or FUT9 or FUT4.
- GDP-L-fucose + V3Fuc-nLc6Cer -> GDP + V3Fuc,III3Fuc-nLc6Cer in the cytosol. HMR_0897 (EC 2.4.1.152, 2.4.1.65, 2.4.1.-), encoded by FUT5 or FUT6 or FUT3 or FUT9 or FUT4.
- GDP-L-fucose + nLc6Cer -> GDP + VI2Fuc-nLc6 in the cytosol. HMR_0898 (EC 2.4.1.69), encoded by FUT1 or FUT2.
- GDP-L-fucose + VI2Fuc-nLc6 -> G00081 + GDP in the cytosol. HMR_0899 (EC 2.4.1.152, 2.4.1.65, 2.4.1.-), encoded by FUT5 or FUT6 or FUT3 or FUT9 or FUT4.
- G00081 + GDP-L-fucose -> G00082 + GDP in the cytosol. HMR_0900 (EC 2.4.1.152, 2.4.1.65, 2.4.1.-), encoded by FUT5 or FUT6 or FUT3 or FUT9 or FUT4.
- UDP-galactose + VI2Fuc-nLc6 -> G00083 + UDP in the cytosol. HMR_0901 (EC 2.4.1.37), encoded by ABO or ENSG00000256062.
- UDP-N-acetyl-D-galactosamine + VI2Fuc-nLc6 -> G00072 + UDP in the cytosol. HMR_0902 (EC 2.4.1.40), encoded by ABO or ENSG00000256062.
- G00072 + UDP-galactose -> G00073 + UDP in the cytosol. HMR_0903 (EC 2.4.1.-), no gene assigned.
- G00073 + GDP-L-fucose -> G00074 + GDP in the cytosol. HMR_0904 (EC 2.4.1.69), encoded by FUT1 or FUT2.
- G00074 + UDP-N-acetyl-D-galactosamine -> type IIIAb + UDP in the cytosol. HMR_0905 (EC 2.4.1.40), encoded by ABO or ENSG00000256062.
- GDP-L-fucose + iso-nLc8Cer -> GDP + monofucosyllactoisooctaosylceramide in the cytosol. Galactoside 2-Alpha-L-Fucosyltransferase (EC 2.4.1.69), encoded by FUT1 or FUT2.
- GDP-L-fucose + monofucosyllactoisooctaosylceramide -> G00079 + GDP in the cytosol. Galactoside 2-Alpha-L-Fucosyltransferase (EC 2.4.1.69), encoded by FUT1 or FUT2.
- GDP-L-fucose + nLc6Cer -> GDP + III3Fuc-nLc6Cer in the cytosol. 4-Galactosyl-N-Acetylglucosaminide 3-Alpha-L-Fucosyltransferase (EC 2.4.1.152, 2.4.1.65, 2.4.1.-), encoded by FUT5 or FUT6 or FUT3 or FUT9 or FUT4.
- lc4Cer + UDP-galactose -> G00038 + UDP in the cytosol. HMR_0865 (EC 2.4.1.87), no gene assigned.
- lc3Cer + UDP-galactose -> paragloboside + UDP in the cytosol. HMR 0875 (EC 2.4.1.-), encoded by B4GALT1 or B4GALT2 or B4GALT4 or B4GALT3.
- CMP-N-acetylneuraminate + paragloboside -> CMP + sialyl-3-paragloboside in the cytosol. Neolactotetraosylceramide Alpha-2, 3-Sialyltransferase (EC 2.4.99.10), encoded by ST3GAL6.
- CMP-N-acetylneuraminate + sialyl-3-paragloboside -> 3,8-LD1 + CMP in the cytosol. Alpha-N-Acetylneuraminate Alpha-2, 8-Sialyltransferase (EC 2.4.99.8), encoded by ST8SIA1.
- paragloboside + UDP-galactose -> nLc5Cer(G00051) + UDP in the cytosol. HMR_0879 (EC 2.4.1.87), no gene assigned.
- paragloboside + UDP-N-acetylglucosamine -> nLc5Cer + UDP in the cytosol. N-Acetyllactosaminide Beta-1, 3-N-Acetylglucosaminyltransferase (EC 2.4.1.149, 2.4.1.-), encoded by B3GNT2 or B4GAT1 or B3GNT4 or B3GNT3.
- nLc5Cer + UDP-galactose -> nLc6Cer + UDP in the cytosol. HMR 0890 (EC 2.4.1.-), encoded by B4GALT1 or B4GALT2 or B4GALT4 or B4GALT3.
- nLc6Cer + UDP-N-acetylglucosamine -> nLc7Cer + UDP in the cytosol. HMR_0891 (EC 2.4.1.149, 2.4.1.-), encoded by B3GNT2 or B4GAT1 or B3GNT4 or B3GNT3.
- nLc7Cer + UDP-galactose -> nLc8Cer + UDP in the cytosol. HMR_0892 (EC 2.4.1.-), no gene assigned.
- nLc6Cer + UDP-N-acetylglucosamine -> G00077 + UDP in the cytosol. HMR 0906 (EC 2.4.1.150), encoded by GCNT2.
- G00077 + UDP-galactose -> iso-nLc8Cer + UDP in the cytosol. HMR 0907 (EC 2.4.1.-), no gene assigned.
- CMP-N-acetylneuraminate + nLc6Cer -> CMP + VI3NeuAc-nLc6Cer in the cytosol. HMR 0910 (EC 2.4.99.10), encoded by ST3GAL6.
- sphingosine + UDP-galactose <-> psychosine + UDP in the cytosol. UDP-Alpha-D-Galactose:Sphingosine 1-Beta-Galactosyltransferase (EC 2.4.1.23), no gene assigned.

Genes: B3GNT5, B3GALT2, B3GALT1, B3GALT5, ST3GAL4, ST3GAL3, FUT5, FUT6, FUT3, FUT1, FUT2, ABO, ENSG00000256062, B4GALT1, B4GALT2, B4GALT4, B4GALT3, ST3GAL6, ST8SIA1, FUT9, FUT7, FUT4, B3GNT2, B4GAT1, B3GNT4, B3GNT3, GCNT2